# Aminoacyl-tRNA biosynthesis - Yersinia pestis El Dorado
KEGG pathway ypl00970
Organism: Yersinia pestis El Dorado (Prokaryotes > Bacteria > Enterobacteria > Yersinia)
The steps and any description are KEGG's general ones. This genome's genes are matched to them by orthology.
Class: Genetic Information Processing > Translation

## Reactions
L-Tyrosine => L-Tyrosyl-tRNA(Tyr). ATP + L-Tyrosine + tRNA(Tyr) <=> AMP + Diphosphate + L-Tyrosyl-tRNA(Tyr) (R02918, EC 6.1.1.1). Catalysed by tyrosyl-tRNA synthetase: tyrS (CH46_2738).
L-Alanine => L-Alanyl-tRNA. ATP + L-Alanine + tRNA(Ala) <=> AMP + Diphosphate + L-Alanyl-tRNA (R03038, EC 6.1.1.7). Catalysed by alanyl-tRNA synthetase: alaS (CH46_1790).
L-Arginine => L-Arginyl-tRNA(Arg). ATP + L-Arginine + tRNA(Arg) <=> AMP + Diphosphate + L-Arginyl-tRNA(Arg) (R03646, EC 6.1.1.19). Catalysed by arginyl-tRNA synthetase: argS (CH46_3065).
L-Asparagine => L-Asparaginyl-tRNA(Asn). ATP + L-Asparagine + tRNA(Asn) <=> AMP + Diphosphate + L-Asparaginyl-tRNA(Asn) (R03648, EC 6.1.1.22). Catalysed by asparaginyl-tRNA synthetase: asnS (CH46_3715).
L-Cysteine => L-Cysteinyl-tRNA(Cys). ATP + L-Cysteine + tRNA(Cys) <=> AMP + Diphosphate + L-Cysteinyl-tRNA(Cys) (R03650, EC 6.1.1.16). Catalysed by cysteinyl-tRNA synthetase: cysS (CH46_2027).
L-Glutamine => Glutaminyl-tRNA. ATP + L-Glutamine + tRNA(Gln) <=> AMP + Diphosphate + Glutaminyl-tRNA (R03652, EC 6.1.1.18). Catalysed by glutaminyl-tRNA synthetase: glnS (CH46_2481).
Glycine => Glycyl-tRNA(Gly). ATP + Glycine + tRNA(Gly) <=> AMP + Diphosphate + Glycyl-tRNA(Gly) (R03654, EC 6.1.1.14). Catalysed by glycyl-tRNA synthetase alpha chain: glyQ (CH46_978); glycyl-tRNA synthetase beta chain: glyS (CH46_979).
L-Histidine => L-Histidyl-tRNA(His). ATP + L-Histidine + tRNA(His) <=> AMP + Diphosphate + L-Histidyl-tRNA(His) (R03655, EC 6.1.1.21). Catalysed by histidyl-tRNA synthetase: hisS (CH46_2224).
L-Isoleucine => L-Isoleucyl-tRNA(Ile). ATP + L-Isoleucine + tRNA(Ile) <=> AMP + Diphosphate + L-Isoleucyl-tRNA(Ile) (R03656, EC 6.1.1.5). Catalysed by isoleucyl-tRNA synthetase: ileS (CH46_438).
L-Leucine => L-Leucyl-tRNA. ATP + L-Leucine + tRNA(Leu) <=> AMP + Diphosphate + L-Leucyl-tRNA (R03657, EC 6.1.1.4). Catalysed by leucyl-tRNA synthetase: leuS (CH46_2505).
L-Lysine => L-Lysyl-tRNA. ATP + L-Lysine + tRNA(Lys) <=> AMP + Diphosphate + L-Lysyl-tRNA (R03658, EC 6.1.1.6). Catalysed by lysyl-tRNA synthetase, class II: lysS (CH46_30).
L-Methionine => L-Methionyl-tRNA. ATP + L-Methionine + tRNA(Met) <=> AMP + Diphosphate + L-Methionyl-tRNA (R03659, EC 6.1.1.10). Catalysed by methionyl-tRNA synthetase: metG (CH46_3604).
L-Methionyl-tRNA + 10-Formyltetrahydrofolate <=> Tetrahydrofolate + N-Formylmethionyl-tRNA (R03940, EC 2.1.2.9). Catalysed by methionyl-tRNA formyltransferase: fmt (CH46_676).
L-Phenylalanine => L-Phenylalanyl-tRNA(Phe). ATP + L-Phenylalanine + tRNA(Phe) <=> AMP + Diphosphate + L-Phenylalanyl-tRNA(Phe) (R03660, EC 6.1.1.20). Catalysed by phenylalanyl-tRNA synthetase alpha chain: pheS (CH46_2676); phenylalanyl-tRNA synthetase beta chain: pheT (CH46_2677).
L-Proline => L-Prolyl-tRNA(Pro). ATP + L-Proline + tRNA(Pro) <=> AMP + Diphosphate + L-Prolyl-tRNA(Pro) (R03661, EC 6.1.1.15). Catalysed by prolyl-tRNA synthetase: proS (CH46_4075).
L-Serine => L-Seryl-tRNA(Ser). ATP + L-Serine + tRNA(Ser) <=> AMP + Diphosphate + L-Seryl-tRNA(Ser) (R03662, EC 6.1.1.11). Catalysed by seryl-tRNA synthetase: serS (CH46_3749).
L-Threonine => L-Threonyl-tRNA(Thr). ATP + L-Threonine + tRNA(Thr) <=> AMP + Diphosphate + L-Threonyl-tRNA(Thr) (R03663, EC 6.1.1.3). Catalysed by threonyl-tRNA synthetase: thrS (CH46_2672).
L-Tryptophan => L-Tryptophanyl-tRNA(Trp). ATP + L-Tryptophan + tRNA(Trp) <=> AMP + Diphosphate + L-Tryptophanyl-tRNA(Trp) (R03664, EC 6.1.1.2). Catalysed by tryptophanyl-tRNA synthetase: trpS (CH46_759).
L-Valine => L-Valyl-tRNA(Val). ATP + L-Valine + tRNA(Val) <=> AMP + Diphosphate + L-Valyl-tRNA(Val) (R03665, EC 6.1.1.9). Catalysed by valyl-tRNA synthetase: valS (CH46_1647).
L-Aspartate => L-Aspartyl-tRNA(Asp). tRNA(Asp) + L-Aspartate + ATP <=> L-Aspartyl-tRNA(Asp) + Diphosphate + AMP (R05577, EC 6.1.1.12). Catalysed by aspartyl-tRNA synthetase: aspS (CH46_3058).
L-Glutamate => L-Glutamyl-tRNA(Glu). tRNA(Glu) + L-Glutamate + ATP <=> L-Glutamyl-tRNA(Glu) + Diphosphate + AMP (R05578, EC 6.1.1.17). Catalysed by glutamyl-tRNA synthetase: gltX (CH46_2120).
L-Serine => L-Seryl-tRNA(Sec). ATP + L-Serine + tRNA(Sec) <=> AMP + Diphosphate + L-Seryl-tRNA(Sec) (R08218, EC 6.1.1.11). Catalysed by seryl-tRNA synthetase: serS.
L-Seryl-tRNA(Sec) => L-Selenocysteinyl-tRNA(Sec). L-Seryl-tRNA(Sec) + Selenophosphoric acid <=> L-Selenocysteinyl-tRNA(Sec) + Orthophosphate (R08219, EC 2.9.1.1). Catalysed by L-seryl-tRNA(Ser) seleniumtransferase: selA (CH46_997).

## Other genes on the map
CH46_1309: tRNA-Ala [K14218]
CH46_1352: tRNA-Ala [K14218]
CH46_1829: tRNA-Ala [K14218]
CH46_2117: tRNA-Ala [K14218]
CH46_2118: tRNA-Ala [K14218]
CH46_1208: tRNA-Arg [K14219]
CH46_1793: tRNA-Arg [K14219]
CH46_1794: tRNA-Arg [K14219]
CH46_1795: tRNA-Arg [K14219]
CH46_2279: tRNA-Arg [K14219]
CH46_2369: tRNA-Arg [K14219]
CH46_3199: tRNA-Asn [K14220]
CH46_3391: tRNA-Asn [K14220]
CH46_3550: tRNA-Asn [K14220]
CH46_1154: tRNA-Asp [K14221]
CH46_4055: tRNA-Asp [K14221]
CH46_4064: tRNA-Asp [K14221]
CH46_3254: tRNA-Cys [K14222]
CH46_2491: tRNA-Gln [K14223]
CH46_2493: tRNA-Gln [K14223]
CH46_1151: tRNA-Glu [K14224]
CH46_4067: tRNA-Glu [K14224]
CH46_905: tRNA-Glu [K14224]
CH46_1321: tRNA-Gly [K14225]
CH46_31: tRNA-Gly [K14225]
CH46_3255: tRNA-Gly [K14225]
CH46_548: tRNA-Gly [K14225]
CH46_1209: tRNA-His [K14226]
CH46_1308: tRNA-Ile [K14227]
CH46_1351: tRNA-Ile [K14227]
CH46_1828: tRNA-Ile [K14227]
CH46_1211: tRNA-Leu [K14228]
CH46_1590: tRNA-Leu [K14228]
CH46_1652: tRNA-Leu [K14228]
CH46_2490: tRNA-Leu [K14228]
CH46_3253: tRNA-Leu [K14228]
CH46_489: tRNA-Leu [K14228]
CH46_2123: tRNA-Lys [K14229]
CH46_3263: tRNA-Lys [K14229]
CH46_4008: tRNA-OTHER [K14229]
CH46_4009: tRNA-Lys [K14229]
CH46_1591: tRNA-Met [K14230]
CH46_2489: tRNA-Met [K14230]
CH46_2492: tRNA-Met [K14230]
CH46_276: tRNA-Met [K14230]
CH46_4121: tRNA-Met [K14230]
CH46_4122: tRNA-Met [K14230]
CH46_4185: tRNA-Phe [K14231]
CH46_575: tRNA-Phe [K14231]
CH46_1050: tRNA-Pro [K14232]
CH46_1212: tRNA-Pro [K14232]
CH46_3868: tRNA-Pro [K14232]
CH46_1792: tRNA-Ser [K14233]
CH46_3075: tRNA-Ser [K14233]
CH46_3085: tRNA-Ser [K14233]
CH46_3679: tRNA-Ser [K14233]
CH46_3906: tRNA-Ser [K14233]
CH46_1319: tRNA-Thr [K14234]
CH46_1322: tRNA-Thr [K14234]
CH46_1356: tRNA-Thr [K14234]
CH46_3905: tRNA-Thr [K14234]
CH46_1155: tRNA-Trp [K14235]
CH46_1320: tRNA-Tyr [K14236]
CH46_2943: tRNA-Tyr [K14236]
CH46_2121: tRNA-Val [K14237]
CH46_2122: tRNA-Val [K14237]
CH46_2711: tRNA-Val [K14237]
CH46_2712: tRNA-Val [K14237]
CH46_1020: tRNA-Sec [K14238]
